Arachidonic acid metabolism in Homo sapiens
Subsystem of blankName (saracardoso/Metabolic_Models), a genome-scale metabolic model of Homo sapiens. It holds 118 reactions and 107 genes.

1. MAR00931, EC 1.14.14.1
   arachidonate + H+ + NADPH + O2 => 7-HETE + H2O + NADP+  (cytosol)
   Genes: CYP3A43 or CYP2D6 or CYP3A5 or CYP2C18 or CYP2E1 or CYP2J2 or CYP19A1 or CYP1B1 or CYP2C9 or CYP2C8 or CYP1A1 or CYP1A2 or CYP4B1 or CYP2U1 or CYP3A4 or CYP3A7 or CYP2C19 or CYP2S1 or CYP4F11 or CYP4Z1 or CYP4F12 or CYP4X1 or CYP4F8 or CYP2B6 or CYP2F1 or CYP2A13 or CYP2A7 or CYP2A6 or CYP3A7-CYP3A51P

2. MAR00932, EC 1.14.14.1
   arachidonate + H+ + NADPH + O2 => 8-HETE + H2O + NADP+  (cytosol)
   Genes: CYP3A43 or CYP2D6 or CYP3A5 or CYP2C18 or CYP2E1 or CYP2J2 or CYP19A1 or CYP1B1 or CYP2C9 or CYP2C8 or CYP1A1 or CYP1A2 or CYP4B1 or CYP2U1 or CYP3A4 or CYP3A7 or CYP2C19 or CYP2S1 or CYP4F11 or CYP4Z1 or CYP4F12 or CYP4X1 or CYP4F8 or CYP2B6 or CYP2F1 or CYP2A13 or CYP2A7 or CYP2A6 or CYP3A7-CYP3A51P

3. MAR00933, EC 1.14.14.1
   arachidonate + H+ + NADPH + O2 => 9-HETE + H2O + NADP+  (cytosol)
   Genes: CYP3A43 or CYP2D6 or CYP3A5 or CYP2C18 or CYP2E1 or CYP2J2 or CYP19A1 or CYP1B1 or CYP2C9 or CYP2C8 or CYP1A1 or CYP1A2 or CYP4B1 or CYP2U1 or CYP3A4 or CYP3A7 or CYP2C19 or CYP2S1 or CYP4F11 or CYP4Z1 or CYP4F12 or CYP4X1 or CYP4F8 or CYP2B6 or CYP2F1 or CYP2A13 or CYP2A7 or CYP2A6 or CYP3A7-CYP3A51P

4. MAR00934, EC 1.14.14.1
   arachidonate + H+ + NADPH + O2 => 10-HETE + H2O + NADP+  (cytosol)
   Genes: CYP3A43 or CYP2D6 or CYP3A5 or CYP2C18 or CYP2E1 or CYP2J2 or CYP19A1 or CYP1B1 or CYP2C9 or CYP2C8 or CYP1A1 or CYP1A2 or CYP4B1 or CYP2U1 or CYP3A4 or CYP3A7 or CYP2C19 or CYP2S1 or CYP4F11 or CYP4Z1 or CYP4F12 or CYP4X1 or CYP4F8 or CYP2B6 or CYP2F1 or CYP2A13 or CYP2A7 or CYP2A6 or CYP3A7-CYP3A51P Closed in the default model.

5. MAR00935, EC 1.14.14.1
   arachidonate + H+ + NADPH + O2 => 11-HETE + H2O + NADP+  (cytosol)
   Genes: CYP3A43 or CYP2D6 or CYP3A5 or CYP2C18 or CYP2E1 or CYP2J2 or CYP19A1 or CYP1B1 or CYP2C9 or CYP2C8 or CYP1A1 or CYP1A2 or CYP4B1 or CYP2U1 or CYP3A4 or CYP3A7 or CYP2C19 or CYP2S1 or CYP4F11 or CYP4Z1 or CYP4F12 or CYP4X1 or CYP4F8 or CYP2B6 or CYP2F1 or CYP2A13 or CYP2A7 or CYP2A6 or CYP3A7-CYP3A51P

6. MAR00936, EC 1.14.14.1
   arachidonate + H+ + NADPH + O2 => 13-HETE + H2O + NADP+  (cytosol)
   Genes: CYP3A43 or CYP2D6 or CYP3A5 or CYP2C18 or CYP2E1 or CYP2J2 or CYP19A1 or CYP1B1 or CYP2C9 or CYP2C8 or CYP1A1 or CYP1A2 or CYP4B1 or CYP2U1 or CYP3A4 or CYP3A7 or CYP2C19 or CYP2S1 or CYP4F11 or CYP4Z1 or CYP4F12 or CYP4X1 or CYP4F8 or CYP2B6 or CYP2F1 or CYP2A13 or CYP2A7 or CYP2A6 or CYP3A7-CYP3A51P

7. MAR00937, EC 1.14.14.1
   arachidonate + H+ + NADPH + O2 => 16(R)-HETE + H2O + NADP+  (cytosol)
   Genes: CYP3A43 or CYP2D6 or CYP3A5 or CYP2C18 or CYP2E1 or CYP2J2 or CYP19A1 or CYP1B1 or CYP2C9 or CYP2C8 or CYP1A1 or CYP1A2 or CYP4B1 or CYP2U1 or CYP3A4 or CYP3A7 or CYP2C19 or CYP2S1 or CYP4F11 or CYP4Z1 or CYP4F12 or CYP4X1 or CYP4F8 or CYP2B6 or CYP2F1 or CYP2A13 or CYP2A7 or CYP2A6
   KEGG R07054; MetaNetX MNXR110764

8. MAR00938, EC 1.14.14.1
   arachidonate + H+ + NADPH + O2 => 17-HETE + H2O + NADP+  (cytosol)
   Genes: CYP3A43 or CYP2D6 or CYP3A5 or CYP2C18 or CYP2E1 or CYP2J2 or CYP19A1 or CYP1B1 or CYP2C9 or CYP2C8 or CYP1A1 or CYP1A2 or CYP4B1 or CYP2U1 or CYP3A4 or CYP3A7 or CYP2C19 or CYP2S1 or CYP4F11 or CYP4Z1 or CYP4F12 or CYP4X1 or CYP4F8 or CYP2B6 or CYP2F1 or CYP2A13 or CYP2A7 or CYP2A6 or CYP3A7-CYP3A51P

9. MAR00939, EC 1.14.14.1
   arachidonate + H+ + NADPH + O2 => 18-HETE + H2O + NADP+  (cytosol)
   Genes: CYP3A43 or CYP2D6 or CYP3A5 or CYP2C18 or CYP2E1 or CYP2J2 or CYP19A1 or CYP1B1 or CYP2C9 or CYP2C8 or CYP1A1 or CYP1A2 or CYP4B1 or CYP2U1 or CYP3A4 or CYP3A7 or CYP2C19 or CYP2S1 or CYP4F11 or CYP4Z1 or CYP4F12 or CYP4X1 or CYP4F8 or CYP2B6 or CYP2F1 or CYP2A13 or CYP2A7 or CYP2A6 or CYP3A7-CYP3A51P

10. MAR00940, EC 1.14.14.1
   arachidonate + H+ + NADPH + O2 => 19(S)-HETE + H2O + NADP+  (cytosol)
   Genes: CYP3A43 or CYP2D6 or CYP3A5 or CYP2C18 or CYP2E1 or CYP2J2 or CYP19A1 or CYP1B1 or CYP2C9 or CYP2C8 or CYP1A1 or CYP1A2 or CYP4B1 or CYP2U1 or CYP3A4 or CYP3A7 or CYP2C19 or CYP2S1 or CYP4F11 or CYP4Z1 or CYP4F12 or CYP4X1 or CYP4F8 or CYP2B6 or CYP2F1 or CYP2A13 or CYP2A7 or CYP2A6
   KEGG R07046; MetaNetX MNXR110756

11. MAR00941, EC 1.14.15.3
   arachidonate + H+ + NADPH + O2 => 20-hydroxy-arachidonate + H2O + NADP+  (cytosol)
   Genes: CYP4A22 or CYP4A11
   KEGG R07041; MetaNetX MNXR110751 Closed in the default model.

12. MAR00942, EC 1.14.14.1
   arachidonate + H+ + NADPH + O2 => 5,6-EET + H2O + NADP+  (cytosol)
   Genes: CYP3A43 or CYP2D6 or CYP3A5 or CYP2C18 or CYP2E1 or CYP2J2 or CYP19A1 or CYP1B1 or CYP2C9 or CYP2C8 or CYP1A1 or CYP1A2 or CYP4B1 or CYP2U1 or CYP3A4 or CYP3A7 or CYP2C19 or CYP2S1 or CYP4F11 or CYP4Z1 or CYP4F12 or CYP4X1 or CYP4F8 or CYP2B6 or CYP2F1 or CYP2A13 or CYP2A7 or CYP2A6
   KEGG R07052; MetaNetX MNXR110762 Closed in the default model.

13. MAR00945, EC 3.3.2.9, 3.3.2.10
   5,6-EET + H2O => 5,6-DHET  (cytosol)
   Genes: EPHX2 or EPHX1
   KEGG R07111; MetaNetX MNXR110819

14. MAR00943, EC 1.14.14.1
   arachidonate + FADH2 + O2 => 5,6-EET + FAD + H2O  (cytosol)
   Genes: CYP3A43 or CYP2D6 or CYP3A5 or CYP2C18 or CYP2E1 or CYP2J2 or CYP19A1 or CYP1B1 or CYP2C9 or CYP2C8 or CYP1A1 or CYP1A2 or CYP4B1 or CYP2U1 or CYP3A4 or CYP3A7 or CYP2C19 or CYP2S1 or CYP4F11 or CYP4Z1 or CYP4F12 or CYP4X1 or CYP4F8 or CYP2B6 or CYP2F1 or CYP2A13 or CYP2A7 or CYP2A6 or CYP3A7-CYP3A51P
   Evidence: PMID 8651708
   MetaNetX MNXR103862 Closed in the default model.

15. MAR00944, EC 1.14.14.1
   arachidonate + FADH2 + O2 => 5,6-EET + FAD + H2O  (endoplasmic reticulum)
   Genes: CYP3A43 or CYP2D6 or CYP3A5 or CYP2C18 or CYP2E1 or CYP2J2 or CYP19A1 or CYP1B1 or CYP2C9 or CYP2C8 or CYP1A1 or CYP1A2 or CYP4B1 or CYP2U1 or CYP3A4 or CYP3A7 or CYP2C19 or CYP2S1 or CYP4F11 or CYP4Z1 or CYP4F12 or CYP4X1 or CYP4F8 or CYP2B6 or CYP2F1 or CYP2A13 or CYP2A7 or CYP2A6 or CYP3A7-CYP3A51P
   Evidence: PMID 8651708
   MetaNetX MNXR103862

16. MAR00946, EC 1.14.14.1
   arachidonate + H+ + NADPH + O2 => 8,9-EET + H2O + NADP+  (cytosol)
   Genes: CYP3A43 or CYP2D6 or CYP3A5 or CYP2C18 or CYP2E1 or CYP2J2 or CYP19A1 or CYP1B1 or CYP2C9 or CYP2C8 or CYP1A1 or CYP1A2 or CYP4B1 or CYP2U1 or CYP3A4 or CYP3A7 or CYP2C19 or CYP2S1 or CYP4F11 or CYP4Z1 or CYP4F12 or CYP4X1 or CYP4F8 or CYP2B6 or CYP2F1 or CYP2A13 or CYP2A7 or CYP2A6
   KEGG R07051; MetaNetX MNXR110761 Closed in the default model.

17. MAR00949, EC 3.3.2.9, 3.3.2.10
   8,9-EET + H2O => 8,9-DHET  (cytosol)
   Genes: EPHX2 or EPHX1
   KEGG R07110; MetaNetX MNXR110818

18. MAR00947, EC 1.14.14.1
   arachidonate + FADH2 + O2 => 8,9-EET + FAD + H2O  (cytosol)
   Genes: CYP3A43 or CYP2D6 or CYP3A5 or CYP2C18 or CYP2E1 or CYP2J2 or CYP19A1 or CYP1B1 or CYP2C9 or CYP2C8 or CYP1A1 or CYP1A2 or CYP4B1 or CYP2U1 or CYP3A4 or CYP3A7 or CYP2C19 or CYP2S1 or CYP4F11 or CYP4Z1 or CYP4F12 or CYP4X1 or CYP4F8 or CYP2B6 or CYP2F1 or CYP2A13 or CYP2A7 or CYP2A6 or CYP3A7-CYP3A51P
   Evidence: PMID 8651708
   MetaNetX MNXR103864 Closed in the default model.

19. MAR00948, EC 1.14.14.1
   arachidonate + FADH2 + O2 => 8,9-EET + FAD + H2O  (endoplasmic reticulum)
   Genes: CYP3A43 or CYP2D6 or CYP3A5 or CYP2C18 or CYP2E1 or CYP2J2 or CYP19A1 or CYP1B1 or CYP2C9 or CYP2C8 or CYP1A1 or CYP1A2 or CYP4B1 or CYP2U1 or CYP3A4 or CYP3A7 or CYP2C19 or CYP2S1 or CYP4F11 or CYP4Z1 or CYP4F12 or CYP4X1 or CYP4F8 or CYP2B6 or CYP2F1 or CYP2A13 or CYP2A7 or CYP2A6 or CYP3A7-CYP3A51P
   Evidence: PMID 8651708
   MetaNetX MNXR103864

20. MAR00950, EC 1.14.14.1
   arachidonate + H+ + NADPH + O2 => 11,12-EET + H2O + NADP+  (cytosol)
   Genes: CYP3A43 or CYP2D6 or CYP3A5 or CYP2C18 or CYP2E1 or CYP2J2 or CYP19A1 or CYP1B1 or CYP2C9 or CYP2C8 or CYP1A1 or CYP1A2 or CYP4B1 or CYP2U1 or CYP3A4 or CYP3A7 or CYP2C19 or CYP2S1 or CYP4F11 or CYP4Z1 or CYP4F12 or CYP4X1 or CYP4F8 or CYP2B6 or CYP2F1 or CYP2A13 or CYP2A7 or CYP2A6
   KEGG R07050; MetaNetX MNXR110760 Closed in the default model.

21. MAR00953, EC 3.3.2.9, 3.3.2.10
   11,12-EET + H2O => 11,12-DHET  (cytosol)
   Genes: EPHX2 or EPHX1
   KEGG R07109; MetaNetX MNXR110817

22. MAR01065, EC 1.1.1.35, 1.3.3.6, 2.3.1.154, 2.3.1.16, 3.1.2.2, 4.2.1.17, 5.1.99.4, 6.2.1.-
   11,12-EET + ATP + CoA + 2 H2O + NAD+ + O2 => 9,10-epoxy-(6Z,12Z)-octadecadienoic acid + acetyl-CoA + AMP + H2O2 + NADH + PPi  (cytosol)
   Genes: ACAA1 or HSD17B10 or HADHA or ACOX3 or ACOT7 or ACOT8 or ACOT2 or ECHS1 or SLC27A1 or HSD17B4 or BAAT or HADHB or HADH or SLC27A2 or SLC27A3 or AASDH or ACOX1 or ACSF2 or SLC27A4 or ACAA2 or ACSF3 or ACOT4 or ACOT1 or AMACR

23. MAR01066, EC 1.1.1.35, 1.3.3.6, 2.3.1.154, 2.3.1.16, 3.1.2.2, 4.2.1.17, 5.1.99.4, 6.2.1.-
   9,10-epoxy-(6Z,12Z)-octadecadienoic acid + ATP + CoA + 2 H2O + NAD+ + O2 => 7,8-epoxy-(4Z,10Z)-hexadecadienoic acid + acetyl-CoA + AMP + 2 H+ + H2O2 + NADH + PPi  (cytosol)
   Genes: ACAA1 or HSD17B10 or HADHA or ACOX3 or ACOT7 or ACOT8 or ACOT2 or ECHS1 or SLC27A1 or HSD17B4 or BAAT or HADHB or HADH or SLC27A2 or SLC27A3 or AASDH or ACOX1 or ACSF2 or SLC27A4 or ACAA2 or ACSF3 or ACOT4 or ACOT1 or AMACR

24. MAR01067, EC 1.1.1.35, 1.3.3.6, 2.3.1.154, 2.3.1.16, 3.1.2.2, 4.2.1.17, 5.1.99.4, 6.2.1.-
   7,8-epoxy-(4Z,10Z)-hexadecadienoic acid + ATP + CoA + 2 H2O + NAD+ + O2 => 5,6-epoxy-(8Z)-tetradecenoic acid + acetyl-CoA + AMP + H2O2 + NADH + PPi  (cytosol)
   Genes: ACAA1 or HSD17B10 or HADHA or ACOX3 or ACOT7 or ACOT8 or ACOT2 or ECHS1 or SLC27A1 or HSD17B4 or BAAT or HADHB or HADH or SLC27A2 or SLC27A3 or AASDH or ACOX1 or ACSF2 or SLC27A4 or ACAA2 or ACSF3 or ACOT4 or ACOT1 or AMACR

25. MAR00951, EC 1.14.14.1
   arachidonate + FADH2 + O2 => 11,12-EET + FAD + H2O  (cytosol)
   Genes: CYP3A43 or CYP2D6 or CYP3A5 or CYP2C18 or CYP2E1 or CYP2J2 or CYP19A1 or CYP1B1 or CYP2C9 or CYP2C8 or CYP1A1 or CYP1A2 or CYP4B1 or CYP2U1 or CYP3A4 or CYP3A7 or CYP2C19 or CYP2S1 or CYP4F11 or CYP4Z1 or CYP4F12 or CYP4X1 or CYP4F8 or CYP2B6 or CYP2F1 or CYP2A13 or CYP2A7 or CYP2A6 or CYP3A7-CYP3A51P
   Evidence: PMID 8651708
   MetaNetX MNXR103863 Closed in the default model.

26. MAR00954, EC 1.14.14.1
   arachidonate + H+ + NADPH + O2 => 14,15-EET + H2O + NADP+  (cytosol)
   Genes: CYP3A43 or CYP2D6 or CYP3A5 or CYP2C18 or CYP2E1 or CYP2J2 or CYP19A1 or CYP1B1 or CYP2C9 or CYP2C8 or CYP1A1 or CYP1A2 or CYP4B1 or CYP2U1 or CYP3A4 or CYP3A7 or CYP2C19 or CYP2S1 or CYP4F11 or CYP4Z1 or CYP4F12 or CYP4X1 or CYP4F8 or CYP2B6 or CYP2F1 or CYP2A13 or CYP2A7 or CYP2A6
   KEGG R07048; MetaNetX MNXR110758 Closed in the default model.

27. MAR00957, EC 3.3.2.9, 3.3.2.10
   14,15-EET + H2O => 14,15-DHET  (cytosol)
   Genes: EPHX2 or EPHX1
   KEGG R07108; MetaNetX MNXR110816

28. MAR01068, EC 1.1.1.35, 1.3.3.6, 2.3.1.154, 2.3.1.16, 3.1.2.2, 4.2.1.17, 5.1.99.4, 6.2.1.-
   14,15-EET + ATP + CoA + 2 H2O + NAD+ + O2 => 12,13-epoxy-(6Z,9Z)-octadecadienoic acid + acetyl-CoA + AMP + H2O2 + NADH + PPi  (cytosol)
   Genes: ACAA1 or HSD17B10 or HADHA or ACOX3 or ACOT7 or ACOT8 or ACOT2 or ECHS1 or SLC27A1 or HSD17B4 or BAAT or HADHB or HADH or SLC27A2 or SLC27A3 or AASDH or ACOX1 or ACSF2 or SLC27A4 or ACAA2 or ACSF3 or ACOT4 or ACOT1 or AMACR

29. MAR01069, EC 1.1.1.35, 1.3.3.6, 2.3.1.154, 2.3.1.16, 3.1.2.2, 4.2.1.17, 5.1.99.4, 6.2.1.-
   12,13-epoxy-(6Z,9Z)-octadecadienoic acid + ATP + CoA + 2 H2O + NAD+ + O2 => 10,11-epoxy-(4Z,7Z)-hexadecadienoic acid + acetyl-CoA + AMP + 2 H+ + H2O2 + NADH + PPi  (cytosol)
   Genes: ACAA1 or HSD17B10 or HADHA or ACOX3 or ACOT7 or ACOT8 or ACOT2 or ECHS1 or SLC27A1 or HSD17B4 or BAAT or HADHB or HADH or SLC27A2 or SLC27A3 or AASDH or ACOX1 or ACSF2 or SLC27A4 or ACAA2 or ACSF3 or ACOT4 or ACOT1 or AMACR

30. MAR01070, EC 1.1.1.35, 1.3.3.6, 2.3.1.154, 2.3.1.16, 3.1.2.2, 4.2.1.17, 5.1.99.4, 6.2.1.-
   10,11-epoxy-(4Z,7Z)-hexadecadienoic acid + ATP + CoA + H+ + 2 H2O + NAD+ + O2 => 8,9-epoxy-(5Z)-tetradecenoic acid + acetyl-CoA + AMP + H2O2 + NADH + PPi  (cytosol)
   Genes: ACAA1 or HSD17B10 or HADHA or ACOX3 or ACOT7 or ACOT8 or ACOT2 or ECHS1 or SLC27A1 or HSD17B4 or BAAT or HADHB or HADH or SLC27A2 or SLC27A3 or AASDH or ACOX1 or ACSF2 or SLC27A4 or ACAA2 or ACSF3 or ACOT4 or ACOT1 or AMACR

31. MAR00955, EC 1.14.14.1
   arachidonate + FADH2 + O2 => 14,15-EET + FAD + H2O  (cytosol)
   Genes: CYP3A43 or CYP2D6 or CYP3A5 or CYP2C18 or CYP2E1 or CYP2J2 or CYP19A1 or CYP1B1 or CYP2C9 or CYP2C8 or CYP1A1 or CYP1A2 or CYP4B1 or CYP2U1 or CYP3A4 or CYP3A7 or CYP2C19 or CYP2S1 or CYP4F11 or CYP4Z1 or CYP4F12 or CYP4X1 or CYP4F8 or CYP2B6 or CYP2F1 or CYP2A13 or CYP2A7 or CYP2A6 or CYP3A7-CYP3A51P
   Evidence: PMID 8651708
   MetaNetX MNXR103865 Closed in the default model.

32. MAR00956, EC 1.14.14.1
   arachidonate + FADH2 + O2 => 14,15-EET + FAD + H2O  (endoplasmic reticulum)
   Genes: CYP3A43 or CYP2D6 or CYP3A5 or CYP2C18 or CYP2E1 or CYP2J2 or CYP19A1 or CYP1B1 or CYP2C9 or CYP2C8 or CYP1A1 or CYP1A2 or CYP4B1 or CYP2U1 or CYP3A4 or CYP3A7 or CYP2C19 or CYP2S1 or CYP4F11 or CYP4Z1 or CYP4F12 or CYP4X1 or CYP4F8 or CYP2B6 or CYP2F1 or CYP2A13 or CYP2A7 or CYP2A6 or CYP3A7-CYP3A51P
   Evidence: PMID 8651708
   MetaNetX MNXR103865

33. MAR00958, EC 1.13.11.34
   arachidonate + O2 => 5(S)-HPETE  (cytosol)
   Genes: ALOX5
   Evidence: PMID 3118366, 3164719, 3006030
   KEGG R01595; MetaNetX MNXR124874 Closed in the default model.

34. MAR00959, EC 1.13.11.34
   5(S)-HPETE => H2O + leukotriene A4  (cytosol)
   Genes: ALOX5
   Evidence: PMID 3164719, 3118366, 3006030
   KEGG R03058; MetaNetX MNXR107920 Closed in the default model.

35. MAR00960, EC 1.11.1.9
   5(S)-HPETE + 2 GSH => 5(S)-HETE + GSSG + H2O  (cytosol)
   Genes: GPX7 or PRDX6 or GPX8 or GPX4 or GPX2 or GPX6 or GPX3 or GPX5 or GPX1
   KEGG R07034; MetaNetX MNXR110745 Closed in the default model.

36. MAR00961, EC 1.13.11.31
   5(S)-HETE + 2 H+ + O2 => H2O + leukotriene B4  (cytosol)
   Genes: ALOX12
   Evidence: PMID 1326548, 7929234
   MetaNetX MNXR103948

37. Carbonyl Reductase (NADPH), EC 1.1.1.184
   leukotriene B4 + NADP+ => 5-oxo-12-HETE + H+ + NADPH  (cytosol)
   Genes: CBR1 or CBR3
   Evidence: PMID 1326548, 7929234
   MetaNetX MNXR103916 Closed in the default model.

38. MAR00979
   5-oxo-12-HETE <=> 5-oxo-6-trans-LTB4  (cytosol)
   Evidence: PMID 1326548, 7929234
   MetaNetX MNXR103915

39. Leukotriene-B4 20-Monooxygenase, EC 1.14.13.30
   H+ + leukotriene B4 + NADPH + O2 => 5,12,20-TriHETE + H2O + NADP+  (cytosol)
   Evidence: PMID 10224163, 2377602, 9837935
   MetaNetX MNXR103940

40. MAR00969, EC 1.14.13.30
   5(S)-HETE + H+ + NADPH + O2 => 20-hydroxy-5S-HETE + H2O + NADP+  (cytosol)
   Genes: CYP4F11 or CYP4F22 or CYP4F2 or CYP4F8 or CYP4F3
   Evidence: PMID 7929234, 1326548
   MetaNetX MNXR103917

41. MAR00971, EC 1.13.11.34
   5(S)-HETE + 2 H+ + O2 => 5,15-DiHETE + H2O  (cytosol)
   Genes: ALOX5
   Evidence: PMID 1326548, 7929234
   MetaNetX MNXR103918

42. MAR00973, EC 1.1.1.184
   5(S)-HETE + NADP+ <=> 5-oxo-ETE + H+ + NADPH  (cytosol)
   Genes: DHRS4 or CBR1 or CBR3
   Evidence: PMID 1326548, 7929234
   MetaNetX MNXR103919

43. MAR00976, EC 1.13.11.31
   5-oxo-ETE + 2 H+ + O2 => 5-oxo-12-HETE + H2O  (cytosol)
   Genes: ALOX12
   Evidence: PMID 7929234, 1326548
   MetaNetX MNXR103949

44. Arachidonate 12-Lipoxygenase, EC 1.13.11.31
   2 5-oxo-ETE + O2 => 2 5-oxo-12-HETE  (cytosol)
   Genes: ALOX12
   Evidence: PMID 1326548, 7929234
   MetaNetX MNXR103949 Closed in the default model.

45. MAR00963, EC 1.11.1.9
   5(S)-HPETE + 2 GSH => 5(S)-HETE + GSSG + H2O  (mitochondria)
   Genes: GPX7 or PRDX6 or GPX8 or GPX4 or GPX2 or GPX6 or GPX3 or GPX5 or GPX1
   KEGG R07034; MetaNetX MNXR110745

46. MAR00964, EC 1.13.11.31
   5(S)-HETE + 2 H+ + O2 => H2O + leukotriene B4  (mitochondria)
   Genes: ALOX12
   Evidence: PMID 1326548, 7929234
   MetaNetX MNXR103948

47. Carbonyl Reductase (NADPH), EC 1.1.1.184
   leukotriene B4 + NADP+ <=> H+ + NADPH + 5-oxo-12-HETE  (mitochondria)
   Genes: DHRS4
   Evidence: PMID 1326548, 7929234
   MetaNetX MNXR103916

48. Carbonyl Reductase (NADPH), EC 1.1.1.184
   5(S)-HETE + NADP+ <=> H+ + NADPH + 5-oxo-ETE  (mitochondria)
   Genes: DHRS4
   Evidence: PMID 1326548, 7929234
   MetaNetX MNXR103919

49. Arachidonate 12-Lipoxygenase, EC 1.13.11.31
   O2 + 2 5-oxo-ETE => 2 5-oxo-12-HETE  (mitochondria)
   Evidence: PMID 1326548, 7929234
   MetaNetX MNXR103949

50. MAR00967, EC 1.13.11.31
   5(S)-HETE + 2 H+ + O2 => H2O + leukotriene B4  (endoplasmic reticulum)
   Genes: ALOX12
   Evidence: PMID 1326548, 7929234
   MetaNetX MNXR103948 Closed in the default model.

51. MAR00980, EC 1.1.1.184
   5,12-DiHETE + NADP+ => 5-oxo-12-HETE + H+ + NADPH  (cytosol)
   Genes: DHRS4 or CBR1 or CBR3
   Evidence: PMID 7929234, 1326548
   MetaNetX MNXR103916 Closed in the default model.

52. MAR00981, EC 1.14.13.30
   5,12-DiHETE + H+ + NADPH + O2 => 5,12,20-TriHETE + H2O + NADP+  (cytosol)
   Genes: CYP4F11 or CYP4F22 or CYP4F2 or CYP4F8 or CYP4F3
   Evidence: PMID 9837935, 2377602, 10224163
   MetaNetX MNXR103940 Closed in the default model.

53. MAR00983, EC 1.13.11.33
   arachidonate + O2 => 15(S)-HPETE  (cytosol)
   Genes: ALOX15 or ALOX15B
   KEGG R01593; MetaNetX MNXR107075 Closed in the default model.

54. MAR00991, EC 1.14.14.1
   15(S)-HPETE <=> 15H-11,12-EETA  (cytosol)
   Genes: CYP3A43 or CYP2D6 or CYP3A5 or CYP2C18 or CYP2E1 or CYP2J2 or CYP19A1 or CYP1B1 or CYP2C9 or CYP2C8 or CYP1A1 or CYP1A2 or CYP4B1 or CYP2U1 or CYP3A4 or CYP3A7 or CYP2C19 or CYP2S1 or CYP4F11 or CYP4Z1 or CYP4F12 or CYP4X1 or CYP4F8 or CYP2B6 or CYP2F1 or CYP2A13 or CYP2A7 or CYP2A6
   KEGG R07042; MetaNetX MNXR110752

55. MAR00992, EC 1.14.14.1
   11,12,15-THETA <=> 15H-11,12-EETA + H2O  (cytosol)
   Genes: CYP3A43 or CYP2D6 or CYP3A5 or CYP2C18 or CYP2E1 or CYP2J2 or CYP19A1 or CYP1B1 or CYP2C9 or CYP2C8 or CYP1A1 or CYP1A2 or CYP4B1 or CYP2U1 or CYP3A4 or CYP3A7 or CYP2C19 or CYP2S1 or CYP4F11 or CYP4Z1 or CYP4F12 or CYP4X1 or CYP4F8 or CYP2B6 or CYP2F1 or CYP2A13 or CYP2A7 or CYP2A6
   KEGG R07044; MetaNetX MNXR110754

56. MAR00993, EC 1.14.14.1
   11h-14,15-EETA <=> 15(S)-HPETE  (cytosol)
   Genes: CYP3A43 or CYP2D6 or CYP3A5 or CYP2C18 or CYP2E1 or CYP2J2 or CYP19A1 or CYP1B1 or CYP2C9 or CYP2C8 or CYP1A1 or CYP1A2 or CYP4B1 or CYP2U1 or CYP3A4 or CYP3A7 or CYP2C19 or CYP2S1 or CYP4F11 or CYP4Z1 or CYP4F12 or CYP4X1 or CYP4F8 or CYP2B6 or CYP2F1 or CYP2A13 or CYP2A7 or CYP2A6
   KEGG R07043; MetaNetX MNXR110753

57. MAR01015, EC 1.13.11.34
   15(S)-HPETE + O2 => 5,6-epoxytetraene + H2O2  (cytosol)
   Genes: ALOX5
   Evidence: PMID 9870464, 11323741
   MetaNetX MNXR103777 Closed in the default model.

58. MAR01020, EC 3.3.2.9, 3.3.2.10
   5,6-epoxytetraene + H2O <=> lipoxin B4  (cytosol)
   Genes: EPHX2 or EPHX1
   Evidence: PMID 11323741, 9870464
   KEGG R07032; MetaNetX MNXR103779, MNXR110744

59. MAR01025, EC 3.3.2.9, 3.3.2.10
   5,6-epoxytetraene + H2O => lipoxin A4  (cytosol)
   Genes: EPHX2 or EPHX1
   Evidence: PMID 9870464, 11323741
   KEGG R07031; MetaNetX MNXR103780, MNXR110743 Closed in the default model.

60. MAR00985, EC 1.13.11.33
   arachidonate + O2 => 15(S)-HPETE  (nucleus)
   Genes: ALOX15 or ALOX15B
   KEGG R01593

61. MAR01011, EC 1.13.11.31
   14,15-DiHETE <=> 15(S)-HPETE  (nucleus)
   Genes: ALOX12
   Evidence: PMID 10224163
   KEGG R07043; MetaNetX MNXR103778

62. MAR01016, EC 1.13.11.34
   15(S)-HPETE + O2 => 5,6-epoxytetraene + H2O2  (nucleus)
   Genes: ALOX5
   Evidence: PMID 9870464, 11323741
   MetaNetX MNXR103777 Closed in the default model.

63. MAR01021, EC 3.3.2.9, 3.3.2.10
   5,6-epoxytetraene + H2O <=> lipoxin B4  (nucleus)
   Genes: EPHX2 or EPHX1
   Evidence: PMID 11323741, 9870464
   KEGG R07032; MetaNetX MNXR103779, MNXR110744

64. MAR01026, EC 3.3.2.9, 3.3.2.10
   5,6-epoxytetraene + H2O <=> lipoxin A4  (nucleus)
   Genes: EPHX2 or EPHX1
   Evidence: PMID 9870464, 11323741
   KEGG R07031; MetaNetX MNXR110743

65. MAR00986, EC 1.13.11.33
   arachidonate + O2 => 15(S)-HPETE  (endoplasmic reticulum)
   Genes: ALOX15 or ALOX15B
   KEGG R01593

66. MAR01017, EC 1.13.11.34
   15(S)-HPETE + O2 => 5,6-epoxytetraene + H2O2  (endoplasmic reticulum)
   Genes: ALOX5
   Evidence: PMID 9870464, 11323741
   MetaNetX MNXR103777

67. MAR01022, EC 3.3.2.9, 3.3.2.10
   5,6-epoxytetraene + H2O <=> lipoxin B4  (endoplasmic reticulum)
   Genes: EPHX2 or EPHX1
   Evidence: PMID 11323741, 9870464
   KEGG R07032; MetaNetX MNXR103779, MNXR110744

68. MAR01027, EC 3.3.2.9, 3.3.2.10
   5,6-epoxytetraene + H2O <=> lipoxin A4  (endoplasmic reticulum)
   Genes: EPHX2 or EPHX1
   Evidence: PMID 9870464, 11323741
   KEGG R07031; MetaNetX MNXR103780, MNXR110743

69. MAR00994, EC 1.14.14.1
   11,14,15-THETA <=> 11h-14,15-EETA + H2O  (cytosol)
   Genes: CYP3A43 or CYP2D6 or CYP3A5 or CYP2C18 or CYP2E1 or CYP2J2 or CYP19A1 or CYP1B1 or CYP2C9 or CYP2C8 or CYP1A1 or CYP1A2 or CYP4B1 or CYP2U1 or CYP3A4 or CYP3A7 or CYP2C19 or CYP2S1 or CYP4F11 or CYP4Z1 or CYP4F12 or CYP4X1 or CYP4F8 or CYP2B6 or CYP2F1 or CYP2A13 or CYP2A7 or CYP2A6
   KEGG R07045; MetaNetX MNXR110755

70. MAR00995, EC 1.14.99.1
   arachidonate + H+ + NADPH + O2 => 15(R)-HETE + H2O + NADP+  (cytosol)
   Genes: PTGS2 or PTGS1

71. MAR00998, EC 1.13.11.34
   15(R)-HETE + O2 => (5S,6S)-epoxy-(15R)-hydroxy-ETE + H2O  (cytosol)
   Genes: ALOX5
   Evidence: PMID 11323741, 11323741, 9870464
   MetaNetX MNXR103597

72. MAR01002, EC 3.3.2.9, 3.3.2.10
   (5S,6S)-epoxy-(15R)-hydroxy-ETE + H2O <=> 15-epi-lipoxin A4  (cytosol)
   Genes: EPHX2 or EPHX1
   Evidence: PMID 11323741, 9870464, 11323741
   MetaNetX MNXR103586

73. MAR01006, EC 3.3.2.9, 3.3.2.10
   (5S,6S)-epoxy-(15R)-hydroxy-ETE + H2O <=> 15-epi-lipoxin B4  (cytosol)
   Genes: EPHX2 or EPHX1
   Evidence: PMID 11323741, 11323741, 9870464
   MetaNetX MNXR103588

74. MAR00997, EC 1.14.99.1
   arachidonate + H+ + NADPH + O2 => 15(R)-HETE + H2O + NADP+  (endoplasmic reticulum)
   Genes: PTGS2 or PTGS1

75. MAR01000, EC 1.13.11.34
   15(R)-HETE + O2 => (5S,6S)-epoxy-(15R)-hydroxy-ETE + H2O  (endoplasmic reticulum)
   Genes: ALOX5
   Evidence: PMID 11323741, 11323741, 9870464
   MetaNetX MNXR103597

76. MAR01004, EC 3.3.2.9, 3.3.2.10
   (5S,6S)-epoxy-(15R)-hydroxy-ETE + H2O <=> 15-epi-lipoxin A4  (endoplasmic reticulum)
   Genes: EPHX2 or EPHX1
   Evidence: PMID 11323741, 9870464, 11323741
   MetaNetX MNXR103586

77. MAR01008, EC 3.3.2.9, 3.3.2.10
   (5S,6S)-epoxy-(15R)-hydroxy-ETE + H2O <=> 15-epi-lipoxin B4  (endoplasmic reticulum)
   Genes: EPHX2 or EPHX1
   Evidence: PMID 11323741, 11323741, 9870464
   MetaNetX MNXR103588

78. MAR01010, EC 1.13.11.31
   14,15-DiHETE => 15(S)-HPETE  (cytosol)
   Genes: ALOX12
   Evidence: PMID 10224163
   KEGG R07043; MetaNetX MNXR103778 Closed in the default model.

79. MAR01013, EC 1.13.11.34
   14,15-DiHETE + 2 H+ + O2 => H2O + lipoxin B4  (cytosol)
   Genes: ALOX5
   Evidence: PMID 9870464, 11323741
   MetaNetX MNXR103782

80. MAR01014, EC 1.13.11.34
   14,15-DiHETE + 2 H+ + O2 => H2O + lipoxin B4  (nucleus)
   Genes: ALOX5
   Evidence: PMID 9870464, 11323741
   MetaNetX MNXR103782

81. MAR01029, EC 1.13.11.31
   arachidonate + O2 => 12(S)-HPETE  (cytosol)
   Genes: ALOX12
   KEGG R01596; MetaNetX MNXR107078 Closed in the default model.

82. MAR01037, EC 1.13.11.31
   12(S)-HPETE + 2 GSH => 12(S)-HETE + GSSG + H2O  (cytosol)
   Genes: ALOX12

83. MAR01040
   12(S)-HETE + NADP+ => 12-oxoETE + H+ + NADPH  (cytosol)

84. MAR01071, EC 1.14.13.30
   12(S)-HETE + H+ + NADPH + O2 => 12,20-diHETE + H2O + NADP+  (cytosol)
   Genes: CYP4F11 or CYP4F22 or CYP4F2 or CYP4F8 or CYP4F3
   Evidence: PMID 3040745
   MetaNetX MNXR103946

85. MAR01073, EC 1.13.11.31
   12(S)-HETE + 2 H+ + O2 => 11,12-dihydroxy-(5E,7E,9E,14Z)-eicosatetraenoate + H2O  (cytosol)
   Genes: ALOX12

86. MAR01074, EC 1.3.1.-
   12(S)-HETE + H+ + NADH <=> 12-hetre + NAD+  (cytosol)
   Genes: PTGR1 or HSD17B12 or TECRL

87. MAR01075, EC 1.13.11.34
   12(S)-HETE + 2 H+ + O2 => H2O + leukotriene B4  (cytosol)
   Genes: ALOX5
   Evidence: PMID 9837935, 2377602, 10224163
   MetaNetX MNXR103939 Closed in the default model.

88. MAR01041, EC 5.4.4.-
   12(S)-HPETE <=> hepoxilin B3  (cytosol)
   KEGG R07040; MetaNetX MNXR110750

89. MAR01042
   H2O + hepoxilin B3 <=> trioxilin B3  (cytosol)
   KEGG R07037; MetaNetX MNXR110747

90. MAR01043, EC 1.11.1.9
   12(S)-HPETE <=> hepoxilin A3  (cytosol)
   Genes: GPX7 or PRDX6 or GPX8 or GPX4 or GPX2 or GPX6 or GPX3 or GPX5 or GPX1
   Evidence: PMID 9837935, 3942774, 2377602, 10224163
   KEGG R07039; MetaNetX MNXR103944, MNXR110749

91. MAR01050, EC 2.5.1.18
   GSH + hepoxilin A3 <=> hepoxilin A3-c  (cytosol)
   Genes: MGST1 or GSTO2 or GSTP1 or MGST2 or GSTT2 or GSTZ1 or GSTT2B or GSTM1 or GSTM5 or GSTM3 or MGST3 or PTGES or GSTO1 or HPGDS or GSTM4 or GSTA4 or GSTA3 or GSTA5 or GSTK1 or GSTM2 or GSTA1 or GSTA2
   Evidence: PMID 9755286
   MetaNetX MNXR103945

92. MAR01055, EC 3.3.2.9, 3.3.2.10
   H2O + hepoxilin A3 <=> trioxilin A3  (cytosol)
   Genes: EPHX2 or EPHX1
   Evidence: PMID 3942774
   MetaNetX MNXR103943

93. MAR01059, EC 1.14.13.30
   H+ + hepoxilin A3 + NADPH + O2 => 20-OH-hepoxilin A3 + H2O + NADP+  (cytosol)
   Genes: CYP4F11 or CYP4F22 or CYP4F2 or CYP4F8 or CYP4F3
   Evidence: PMID 9837935, 2377602, 10224163
   MetaNetX MNXR103942

94. MAR01030, EC 1.13.11.31
   arachidonate + O2 => 12(S)-HPETE  (extracellular)
   Genes: ALOX12
   KEGG R01596; MetaNetX MNXR107078 Closed in the default model.

95. MAR01045, EC 1.11.1.9
   12(S)-HPETE <=> hepoxilin A3  (extracellular)
   Genes: GPX7 or PRDX6 or GPX8 or GPX4 or GPX2 or GPX6 or GPX3 or GPX5 or GPX1
   Evidence: PMID 9837935, 3942774, 2377602, 10224163
   KEGG R07039; MetaNetX MNXR103944

96. MAR01033, EC 1.13.11.31
   arachidonate + O2 => 12(S)-HPETE  (endoplasmic reticulum)
   Genes: ALOX12
   KEGG R01596; MetaNetX MNXR107078

97. MAR01039, EC 1.13.11.31
   12(S)-HPETE + 2 GSH => 12(S)-HETE + GSSG + H2O  (endoplasmic reticulum)
   Genes: ALOX12

98. MAR01072, EC 1.14.13.30
   12(S)-HETE + H+ + NADPH + O2 => 12,20-diHETE + H2O + NADP+  (endoplasmic reticulum)
   Genes: CYP4F11 or CYP4F22 or CYP4F2 or CYP4F8 or CYP4F3
   Evidence: PMID 3040745
   MetaNetX MNXR103946

99. MAR01077, EC 1.13.11.34
   12(S)-HETE + 2 H+ + O2 => H2O + leukotriene B4  (endoplasmic reticulum)
   Genes: ALOX5
   Evidence: PMID 9837935, 2377602, 10224163
   MetaNetX MNXR103939 Closed in the default model.

100. MAR01049, EC 1.11.1.9
   12(S)-HPETE <=> hepoxilin A3  (endoplasmic reticulum)
   Genes: GPX7 or PRDX6 or GPX8 or GPX4 or GPX2 or GPX6 or GPX3 or GPX5 or GPX1
   Evidence: PMID 9837935, 3942774, 2377602, 10224163
   KEGG R07039; MetaNetX MNXR103944

101. MAR01057, EC 3.3.2.9, 3.3.2.10
   H2O + hepoxilin A3 <=> trioxilin A3  (endoplasmic reticulum)
   Genes: EPHX2 or EPHX1
   Evidence: PMID 3942774
   MetaNetX MNXR103943

102. MAR01061, EC 1.14.13.30
   H+ + hepoxilin A3 + NADPH + O2 => 20-OH-hepoxilin A3 + H2O + NADP+  (endoplasmic reticulum)
   Genes: CYP4F11 or CYP4F22 or CYP4F2 or CYP4F8 or CYP4F3
   Evidence: PMID 9837935, 2377602, 10224163
   MetaNetX MNXR103942

103. MAR01062, EC 1.13.11.31
   arachidonate + O2 => 8(S)-HPETE  (cytosol)
   Genes: ALOX12
   KEGG R07053; MetaNetX MNXR110763

104. MAR01063, EC 1.13.11.31
   8(S)-HPETE + 2 GSH => 8(S)-HETE + GSSG + H2O  (cytosol)
   Genes: ALOX12

105. MAR01064, EC 1.13.11.31
   arachidonate + O2 => (11R)-HPETE  (cytosol)
   Genes: ALOX12
   KEGG R07047; MetaNetX MNXR110757

106. MAR03015, EC 3.1.2.2, 3.1.2.22
   arachidonyl-CoA + H2O => arachidonate + CoA + H+  (peroxisome)
   Genes: ACOT7 or ACOT2 or PPT1 or BAAT or ACOT4 or ACOT1 or ACOT6 or PPT2 or EGFL8
   Evidence: PMID 10092594, 6151837
   KEGG R08183; MetaNetX MNXR105320, MNXR99131 Closed in the default model.

107. MAR00987, EC 1.13.11.33
   arachidonate + O2 => 15(S)-HPETE  (peroxisome)
   Genes: ALOX15 or ALOX15B
   KEGG R01593

108. MAR01018, EC 1.13.11.34
   15(S)-HPETE + O2 => 5,6-epoxytetraene + H2O2  (peroxisome)
   Genes: ALOX5
   Evidence: PMID 9870464, 11323741
   MetaNetX MNXR103777

109. MAR01023, EC 3.3.2.9, 3.3.2.10
   5,6-epoxytetraene + H2O <=> lipoxin B4  (peroxisome)
   Genes: EPHX2 or EPHX1
   Evidence: PMID 11323741, 9870464
   KEGG R07032; MetaNetX MNXR103779, MNXR110744

110. MAR01028, EC 3.3.2.9, 3.3.2.10
   5,6-epoxytetraene + H2O <=> lipoxin A4  (peroxisome)
   Genes: EPHX2 or EPHX1
   Evidence: PMID 9870464, 11323741
   KEGG R07031; MetaNetX MNXR103780, MNXR110743

111. MAR00996, EC 1.14.99.1
   arachidonate + H+ + NADPH + O2 => 15(R)-HETE + H2O + NADP+  (peroxisome)
   Genes: PTGS2 or PTGS1

112. MAR00999, EC 1.13.11.34
   15(R)-HETE + O2 => (5S,6S)-epoxy-(15R)-hydroxy-ETE + H2O  (peroxisome)
   Genes: ALOX5
   Evidence: PMID 11323741, 11323741, 9870464
   MetaNetX MNXR103597

113. MAR01003, EC 3.3.2.9, 3.3.2.10
   (5S,6S)-epoxy-(15R)-hydroxy-ETE + H2O <=> 15-epi-lipoxin A4  (peroxisome)
   Genes: EPHX2 or EPHX1
   Evidence: PMID 11323741, 9870464, 11323741
   MetaNetX MNXR103586

114. MAR01007, EC 3.3.2.9, 3.3.2.10
   (5S,6S)-epoxy-(15R)-hydroxy-ETE + H2O <=> 15-epi-lipoxin B4  (peroxisome)
   Genes: EPHX2 or EPHX1
   Evidence: PMID 11323741, 11323741, 9870464
   MetaNetX MNXR103588

115. MAR01034, EC 1.13.11.31
   arachidonate + O2 => 12(S)-HPETE  (peroxisome)
   Genes: ALOX12
   KEGG R01596; MetaNetX MNXR107078

116. MAR01048, EC 1.11.1.9
   12(S)-HPETE <=> hepoxilin A3  (peroxisome)
   Genes: GPX7 or PRDX6 or GPX8 or GPX4 or GPX2 or GPX6 or GPX3 or GPX5 or GPX1
   Evidence: PMID 9837935, 3942774, 2377602, 10224163
   KEGG R07039; MetaNetX MNXR103944

117. MAR01054, EC 2.5.1.18
   GSH + hepoxilin A3 <=> hepoxilin A3-c  (peroxisome)
   Genes: MGST1 or GSTO2 or GSTP1 or MGST2 or GSTT2 or GSTZ1 or GSTT2B or GSTM1 or GSTM5 or GSTM3 or MGST3 or PTGES or GSTO1 or HPGDS or GSTM4 or GSTA4 or GSTA3 or GSTA5 or GSTK1 or GSTM2 or GSTA1 or GSTA2
   Evidence: PMID 9755286
   MetaNetX MNXR103945

118. MAR01058, EC 3.3.2.9, 3.3.2.10
   H2O + hepoxilin A3 <=> trioxilin A3  (peroxisome)
   Genes: EPHX2 or EPHX1
   Evidence: PMID 3942774
   MetaNetX MNXR103943

Genes: CYP3A43, CYP2D6, CYP3A5, CYP2C18, CYP2E1, CYP2J2, CYP19A1, CYP1B1, CYP2C9, CYP2C8, CYP1A1, CYP1A2, CYP4B1, CYP2U1, CYP3A4, CYP3A7, CYP2C19, CYP2S1, CYP4F11, CYP4Z1, CYP4F12, CYP4X1, CYP4F8, CYP2B6, CYP2F1, CYP2A13, CYP2A7, CYP2A6, CYP3A7-CYP3A51P, CYP4A22, CYP4A11, EPHX2, EPHX1, ALOX5, GPX7, PRDX6, GPX8, GPX4, GPX2, GPX6, GPX3, GPX5, GPX1, ALOX12, CYP4F22, CYP4F2, CYP4F3, DHRS4, CBR1, CBR3, ALOX15, ALOX15B, PTGS2, PTGS1, MGST1, GSTO2, GSTP1, MGST2, GSTT2, GSTZ1, GSTT2B, GSTM1, GSTM5, GSTM3, MGST3, PTGES, GSTO1, HPGDS, GSTM4, GSTA4, GSTA3, GSTA5, GSTK1, GSTM2, GSTA1, GSTA2, ACAA1, HSD17B10, HADHA, ACOX3, ACOT7, ACOT8, ACOT2, ECHS1, SLC27A1, HSD17B4, BAAT, HADHB, HADH, SLC27A2, SLC27A3, AASDH, ACOX1, ACSF2, SLC27A4, ACAA2, ACSF3, ACOT4, ACOT1, AMACR, PTGR1, HSD17B12, TECRL, PPT1, ACOT6, PPT2, EGFL8